fatty acid synthesis in an organism or community that the file does not name
Subsystem of Model Exported from COBRA Toolbox (emilpaulitz/PCM), a genome-scale metabolic model of an organism or community that the file does not name. It holds 42 reactions and 24 genes.

1. A-CoA carboxylase (ACoAC_h), EC 6.4.1.2
   Adenosine 5-triphosphate + [FA0705] CoA 2:0 [Acetyl coenzyme A] + Bicarbonate -> Adenosine 5-diphosphate + Orthophosphate + H+, proton + [FA0705] CoA 3:1;O2 [Malonyl-Coenzyme A]  (chloroplast)
   Genes: (AtCg00500 and ATBur_0_2G36760 and ATBur_0_5G23350 and ATBur_0_5G35810) or (AtCg00500 and ATBur_0_2G36760 and ATBur_0_5G24180 and ATBur_0_5G35810)

2. enoyl-(acyl carrier protein) reductase (ENR_NADH_h1), EC 1.3.1.9
   NADH + H+, proton + [FA0706] 4:1(2E)-acp [But-2-enoyl-(acyl-carrier-protein)] -> NAD+ + [FA0706] 4:0-acp [Butyryl-(acyl-carrier-protein)]  (chloroplast)
   Genes: ATBur_0_2G13710

3. ketoacyl-(ACP) synthase I (KASI_h1), EC 2.3.1.41
   H+, proton + Malonyl-acyl-carrier-protein + [FA0706] 4:0-acp [Butyryl-(acyl-carrier-protein)] -> CO2, carbon dioxide + holo-[acyl-carrier-protein] + [FA0706] 6:1;O-acp [3-Oxohexanoyl-(acyl-carrier-protein)]  (chloroplast)
   Genes: ATBur_0_5G45500
   Evidence: PMID 21081696

4. malonyl-CoA:[acyl-carrier-protein] S-malonyltransferase (R01626), EC 2.3.1.39, 2.3.1.85, 2.3.1.86, 2.3.1.-
   [FA0705] CoA 3:1;O2 [Malonyl-Coenzyme A] + holo-[acyl-carrier-protein] <-> CoA + Malonyl-acyl-carrier-protein  (chloroplast)
   Genes: ATBur_0_2G29170

5. ketoacyl-(ACP) synthase I (KASI_h2), EC 2.3.1.41
   H+, proton + Malonyl-acyl-carrier-protein + [FA0706] 6:0-acp [Hexanoyl-(acyl-carrier-protein)] -> CO2, carbon dioxide + holo-[acyl-carrier-protein] + [FA0706] 8:1;O-acp [3-Oxooctanoyl-(acyl-carrier-protein)]  (chloroplast)
   Genes: ATBur_0_5G45500
   Evidence: PMID 21081696

6. decanoyl-[acyl-carrier protein] hydrolase (R08158), EC 3.1.2.21
   H2O, water + [FA0706] 10:0-acp [Decanoyl-(acyl-carrier-protein)] <-> H+, proton + holo-[acyl-carrier-protein] + Decanoic acid  (chloroplast)
   Genes: Q39473

7. enoyl-(acyl carrier protein) reductase (ENR_NADH_h2), EC 1.3.1.9
   NADH + H+, proton + [FA0706] 6:1(2E)-acp [trans-Hex-2-enoyl-(acyl-carrier-protein)] -> NAD+ + [FA0706] 6:0-acp [Hexanoyl-(acyl-carrier-protein)]  (chloroplast)
   Genes: ATBur_0_2G13710

8. enoyl-(acyl carrier protein) reductase (ENR_NADH_h3), EC 1.3.1.9
   NADH + H+, proton + [FA0706] 8:1(2E)-acp [trans-Oct-2-enoyl-(acyl-carrier-protein)] -> NAD+ + [FA0706] 8:0-acp [Octanoyl-(acyl-carrier-protein)]  (chloroplast)
   Genes: ATBur_0_2G13710

9. ketoacyl-(ACP) synthase I (KASI_h3), EC 2.3.1.41
   H+, proton + Malonyl-acyl-carrier-protein + [FA0706] 8:0-acp [Octanoyl-(acyl-carrier-protein)] -> CO2, carbon dioxide + holo-[acyl-carrier-protein] + [FA0706] 10:1;O-acp [3-Oxodecanoyl-(acyl-carrier-protein)]  (chloroplast)
   Genes: ATBur_0_5G45500
   Evidence: PMID 21081696

10. dodecanoyl-[acyl-carrier-protein] hydrolase (R04014), EC 3.1.2.21
   H2O, water + [FA0706] 12:0-acp [Lauroyl-(acyl-carrier-protein)] <-> H+, proton + holo-[acyl-carrier-protein] + Dodecanoic acid  (chloroplast)
   Genes: At3g25110 or At4g13050

11. enoyl-(acyl carrier protein) reductase (ENR_NADH_h4), EC 1.3.1.9
   NADH + H+, proton + [FA0706] 10:1(2E)-acp [10:1(2E)-acp [trans-Dec-2-enoyl-(acyl-carrier-protein)]] -> NAD+ + [FA0706] 10:0-acp [Decanoyl-(acyl-carrier-protein)]  (chloroplast)
   Genes: ATBur_0_2G13710

12. ketoacyl-(ACP) synthase I (KASI_h4), EC 2.3.1.41
   H+, proton + Malonyl-acyl-carrier-protein + [FA0706] 10:0-acp [Decanoyl-(acyl-carrier-protein)] -> CO2, carbon dioxide + holo-[acyl-carrier-protein] + [FA0706] 12:1;O-acp [3-Oxododecanoyl-(acyl-carrier-protein)]  (chloroplast)
   Genes: ATBur_0_5G45500
   Evidence: PMID 21081696

13. octanoyl-[acyl-carrier protein] hydrolase (R08157), EC 3.1.2.21
   H2O, water + [FA0706] 8:0-acp [Octanoyl-(acyl-carrier-protein)] <-> holo-[acyl-carrier-protein] + Octanoic acid  (chloroplast)
   Genes: Q39473

14. 3-oxoacyl-(acyl-carrier-protein) reductase (KAR_h5), EC 1.1.1.100
   NADPH + H+, proton + [FA0706] 12:1;O-acp [3-Oxododecanoyl-(acyl-carrier-protein)] -> NADP+ + [FA0706] 12:0;O-acp [(R)-3-Hydroxydodecanoyl-(acyl-carrier-protein)]  (chloroplast)
   Genes: ATBur_0_1G32520

15. 3-hydroxyacyl-(acyl-carrier-protein) dehydratase (HAD_h5), EC 4.2.1.59
   [FA0706] 12:0;O-acp [(R)-3-Hydroxydodecanoyl-(acyl-carrier-protein)] -> H2O, water + [FA0706] 12:1(2E)-acp [trans-Dodec-2-enoyl-(acyl-carrier-protein)]  (chloroplast)
   Genes: ATBur_0_2G21830 or ATBur_0_5G18550
   Evidence: PMID 19101548

16. acyl-ACP Thioesterase (FAT_h1), EC 3.1.2.14
   H2O, water + [FA0706] 16:0-acp [Hexadecanoyl-[acyl-carrier-protein]] -> H+, proton + holo-[acyl-carrier-protein] + [FA0101] FA 16:0  (chloroplast)
   Genes: ATBur_0_1G17320 or ATBur_0_3G34200
   Evidence: PMID 12061798

17. enoyl-(acyl carrier protein) reductase (ENR_NADH_h5), EC 1.3.1.9
   NADH + H+, proton + [FA0706] 12:1(2E)-acp [trans-Dodec-2-enoyl-(acyl-carrier-protein)] -> NAD+ + [FA0706] 12:0-acp [Lauroyl-(acyl-carrier-protein)]  (chloroplast)
   Genes: ATBur_0_2G13710

18. ketoacyl-(ACP) synthase I (KASI_h5), EC 2.3.1.41
   H+, proton + Malonyl-acyl-carrier-protein + [FA0706] 12:0-acp [Lauroyl-(acyl-carrier-protein)] -> CO2, carbon dioxide + holo-[acyl-carrier-protein] + [FA0706] 14:1;O-acp [3-Oxotetradecanoyl-(acyl-carrier-protein)]  (chloroplast)
   Genes: ATBur_0_5G45500
   Evidence: PMID 21081696

19. 3-oxoacyl-(acyl-carrier-protein) reductase (KAR_h6), EC 1.1.1.100
   NADPH + H+, proton + [FA0706] 14:1;O-acp [3-Oxotetradecanoyl-(acyl-carrier-protein)] -> NADP+ + [FA0706] 14:0;O-acp [(3R)-3-Hydroxytetradecanoyl-(acyl-carrier-protein)]  (chloroplast)
   Genes: ATBur_0_1G32520

20. 3-hydroxyacyl-(acyl-carrier-protein) dehydratase (HAD_h6), EC 4.2.1.59
   [FA0706] 14:0;O-acp [(3R)-3-Hydroxytetradecanoyl-(acyl-carrier-protein)] -> H2O, water + [FA0706] 14:1(2E)-acp [trans-Tetradec-2-enoyl-(acyl-carrier-protein)]  (chloroplast)
   Genes: ATBur_0_2G21830 or ATBur_0_5G18550
   Evidence: PMID 19101548

21. acyl-ACP Thioesterase (FAT_h2), EC 3.1.2.14
   H2O, water + [FA0706] 18:0-acp [Stearoyl-(acyl-carrier-protein)] -> H+, proton + holo-[acyl-carrier-protein] + [FA0101] FA 18:0  (chloroplast)
   Genes: ATBur_0_1G17320 or ATBur_0_3G34200
   Evidence: PMID 12061798

22. enoyl-(acyl carrier protein) reductase (ENR_NADH_h6), EC 1.3.1.9
   NADH + H+, proton + [FA0706] 14:1(2E)-acp [trans-Tetradec-2-enoyl-(acyl-carrier-protein)] -> NAD+ + [FA0706] 14:0-acp [Tetradecanoyl-(acyl-carrier-protein)]  (chloroplast)
   Genes: ATBur_0_2G13710

23. ketoacyl-(ACP) synthase I (KASI_h6), EC 2.3.1.41
   H+, proton + Malonyl-acyl-carrier-protein + [FA0706] 14:0-acp [Tetradecanoyl-(acyl-carrier-protein)] -> CO2, carbon dioxide + holo-[acyl-carrier-protein] + [FA0706] 16:1;O-acp [3-Oxohexadecanoyl-(acyl-carrier-protein)]  (chloroplast)
   Genes: ATBur_0_5G45500
   Evidence: PMID 21081696

24. 3-oxoacyl-(acyl-carrier-protein) reductase (KAR_h7), EC 1.1.1.100
   NADPH + H+, proton + [FA0706] 16:1;O-acp [3-Oxohexadecanoyl-(acyl-carrier-protein)] -> NADP+ + [FA0706] 16:0;O-acp [(3R)-3-Hydroxypalmitoyl-(acyl-carrier-protein)]  (chloroplast)
   Genes: ATBur_0_1G32520

25. 3-hydroxyacyl-(acyl-carrier-protein) dehydratase (HAD_h7), EC 4.2.1.59
   [FA0706] 16:0;O-acp [(3R)-3-Hydroxypalmitoyl-(acyl-carrier-protein)] -> H2O, water + [FA0706] 16:1(2E)-acp [trans-Hexadec-2-enoyl-(acyl-carrier-protein)]  (chloroplast)
   Genes: ATBur_0_2G21830 or ATBur_0_5G18550
   Evidence: PMID 19101548

26. acyl-ACP Thioesterase (FAT_h3), EC 3.1.2.14
   H2O, water + [FA0706] 18:1(9Z)-acp [Oleoyl-(acyl-carrier-protein)] -> H+, proton + holo-[acyl-carrier-protein] + [FA0101] FA 18:1(9Z)  (chloroplast)
   Genes: ATBur_0_1G17320 or ATBur_0_3G34200
   Evidence: PMID 12061798

27. enoyl-(acyl carrier protein) reductase (ENR_NADH_h7), EC 1.3.1.9
   NADH + H+, proton + [FA0706] 16:1(2E)-acp [trans-Hexadec-2-enoyl-(acyl-carrier-protein)] -> NAD+ + [FA0706] 16:0-acp [Hexadecanoyl-[acyl-carrier-protein]]  (chloroplast)
   Genes: ATBur_0_2G13710

28. ketoacyl-(ACP) synthase II (KASII_h), EC 2.3.1.179
   H+, proton + Malonyl-acyl-carrier-protein + [FA0706] 16:0-acp [Hexadecanoyl-[acyl-carrier-protein]] -> CO2, carbon dioxide + holo-[acyl-carrier-protein] + [FA0706] 18:1;O-acp [3-Oxostearoyl-(acyl-carrier-protein)]  (chloroplast)

29. 3-oxoacyl-(acyl-carrier-protein) reductase (KAR_h8), EC 1.1.1.100
   NADPH + H+, proton + [FA0706] 18:1;O-acp [3-Oxostearoyl-(acyl-carrier-protein)] -> NADP+ + [FA0706] 18:0;O-acp [(R)-3-Hydroxyoctadecanoyl-(acyl-carrier-protein)]  (chloroplast)
   Genes: ATBur_0_1G32520

30. 3-hydroxyacyl-(acyl-carrier-protein) dehydratase (HAD_h8), EC 4.2.1.59
   [FA0706] 18:0;O-acp [(R)-3-Hydroxyoctadecanoyl-(acyl-carrier-protein)] -> H2O, water + [FA0706] 18:1(2E)-acp [trans-Octadec-2-enoyl-(acyl-carrier-protein)]  (chloroplast)
   Genes: ATBur_0_2G21830 or ATBur_0_5G18550
   Evidence: PMID 19101548

31. tetradecanoyl-[acyl-carrier protein] hydrolase (R08159), EC 3.1.2.14
   H2O, water + [FA0706] 14:0-acp [Tetradecanoyl-(acyl-carrier-protein)] -> holo-[acyl-carrier-protein] + Tetradecanoic acid  (chloroplast)
   Genes: At3g25110 or At4g13050
   Note: Imported from aragem model, gpr from Uniprot

32. enoyl-(acyl carrier protein) reductase (ENR_NADH_h8), EC 1.3.1.9
   NADH + H+, proton + [FA0706] 18:1(2E)-acp [trans-Octadec-2-enoyl-(acyl-carrier-protein)] -> NAD+ + [FA0706] 18:0-acp [Stearoyl-(acyl-carrier-protein)]  (chloroplast)
   Genes: ATBur_0_2G13710

33. stearoyl-(acyl-carrier-protein) 9-desaturase (SAD_h), EC 1.14.19.2
   O2, oxygen + 2 H+, proton + 2 Reduced ferredoxin + [FA0706] 18:0-acp [Stearoyl-(acyl-carrier-protein)] -> 2 H2O, water + 2 Oxidized ferredoxin + [FA0706] 18:1(9Z)-acp [Oleoyl-(acyl-carrier-protein)]  (chloroplast)
   Genes: ATBur_0_1G42120 or ATBur_0_2G42420 or ATBur_0_3G11690 or ATBur_0_3G11700 or ATBur_0_3G11710 or ATBur_0_5G24040 or ATBur_0_5G24050
   Evidence: PMID 17072561

34. 3-oxoacyl-(acyl-carrier-protein) reductase (KAR_h1), EC 1.1.1.100
   NADPH + H+, proton + [FA0706] 4:0-acp [Acetoacetyl-(acyl-carrier-protein)] -> NADP+ + [FA0706] 4:0;3OH-acp [(3R)-3-Hydroxybutanoyl-(acyl-carrier-protein)]  (chloroplast)
   Genes: ATBur_0_1G32520

35. 3-hydroxyacyl-(acyl-carrier-protein) dehydratase (HAD_h1), EC 4.2.1.59
   [FA0706] 4:0;3OH-acp [(3R)-3-Hydroxybutanoyl-(acyl-carrier-protein)] -> H2O, water + [FA0706] 4:1(2E)-acp [But-2-enoyl-(acyl-carrier-protein)]  (chloroplast)
   Genes: ATBur_0_2G21830 or ATBur_0_5G18550
   Evidence: PMID 19101548

36. 3-oxoacyl-(acyl-carrier-protein) reductase (KAR_h2), EC 1.1.1.100
   NADPH + H+, proton + [FA0706] 6:1;O-acp [3-Oxohexanoyl-(acyl-carrier-protein)] -> NADP+ + [FA0706] 6:0;O-acp [(R)-3-Hydroxyhexanoyl-(acyl-carrier-protein)]  (chloroplast)
   Genes: ATBur_0_1G32520

37. 3-hydroxyacyl-(acyl-carrier-protein) dehydratase (HAD_h2), EC 4.2.1.59
   [FA0706] 6:0;O-acp [(R)-3-Hydroxyhexanoyl-(acyl-carrier-protein)] -> H2O, water + [FA0706] 6:1(2E)-acp [trans-Hex-2-enoyl-(acyl-carrier-protein)]  (chloroplast)
   Genes: ATBur_0_2G21830 or ATBur_0_5G18550
   Evidence: PMID 19101548

38. 3-oxoacyl-(acyl-carrier-protein) reductase (KAR_h3), EC 1.1.1.100
   NADPH + H+, proton + [FA0706] 8:1;O-acp [3-Oxooctanoyl-(acyl-carrier-protein)] -> NADP+ + [FA0706] 8:1;O-acp [(3R)-3-Hydroxyoctanoyl-(acyl-carrier-protein)]  (chloroplast)
   Genes: ATBur_0_1G32520

39. 3-hydroxyacyl-(acyl-carrier-protein) dehydratase (HAD_h3), EC 4.2.1.59
   [FA0706] 8:1;O-acp [(3R)-3-Hydroxyoctanoyl-(acyl-carrier-protein)] -> H2O, water + [FA0706] 8:1(2E)-acp [trans-Oct-2-enoyl-(acyl-carrier-protein)]  (chloroplast)
   Genes: ATBur_0_2G21830 or ATBur_0_5G18550
   Evidence: PMID 19101548

40. 3-oxoacyl-(acyl-carrier-protein) reductase (KAR_h4), EC 1.1.1.100
   NADPH + H+, proton + [FA0706] 10:1;O-acp [3-Oxodecanoyl-(acyl-carrier-protein)] -> NADP+ + [FA0706] 10:0;O-acp [(R)-3-Hydroxydecanoyl-(acyl-carrier-protein)]  (chloroplast)
   Genes: ATBur_0_1G32520

41. 3-hydroxyacyl-(acyl-carrier-protein) dehydratase (HAD_h4), EC 4.2.1.59
   [FA0706] 10:0;O-acp [(R)-3-Hydroxydecanoyl-(acyl-carrier-protein)] -> H2O, water + [FA0706] 10:1(2E)-acp [10:1(2E)-acp [trans-Dec-2-enoyl-(acyl-carrier-protein)]]  (chloroplast)
   Genes: ATBur_0_2G21830 or ATBur_0_5G18550
   Evidence: PMID 19101548

42. ketoacyl-(ACP) synthase III (KASIII_h), EC 2.3.1.180
   [FA0705] CoA 2:0 [Acetyl coenzyme A] + H+, proton + Malonyl-acyl-carrier-protein -> CoA + CO2, carbon dioxide + [FA0706] 4:0-acp [Acetoacetyl-(acyl-carrier-protein)]  (chloroplast)
   Genes: ATBur_0_1G55310
   Evidence: PMID 20547590

Genes: ATBur_0_2G29170, AtCg00500, ATBur_0_2G36760, ATBur_0_5G23350, ATBur_0_5G35810, ATBur_0_5G24180, ATBur_0_2G13710, ATBur_0_1G17320, ATBur_0_3G34200, ATBur_0_2G21830, ATBur_0_5G18550, ATBur_0_1G32520, ATBur_0_5G45500, ATBur_0_1G55310, ATBur_0_1G42120, ATBur_0_2G42420, ATBur_0_3G11690, ATBur_0_3G11700, ATBur_0_3G11710, ATBur_0_5G24040, ATBur_0_5G24050, Q39473, At3g25110, At4g13050